Path2Models BMID000000141029: Pentose and glucuronate interconversions
Organism: Burkholderia pseudomallei (strain 1710b)
11 reactions and 31 genes.
The model assigns no subsystems; reactions are grouped by the KEGG pathway of their KEGG reaction, so a group may be only a fragment of its pathway. Arrows are two-way because the pipeline did not curate directions.

1. D-Ribulose-5-phosphate 3-epimerase (MNXR4653_i), EC 5.1.3.1
   D-xylulose 5-phosphate(2-) ⇌ D-ribulose 5-phosphate(2-)  (intracellular)
   Genes: BURPS1710b_3573 or MetaCyc_GBYB_3573_MONOMER
   KEGG R01529

2. ATP:D-xylulose 5-phosphotransferase (MNXR35620_i), EC 2.7.1.17
   H(+) + D-xylulose 5-phosphate(2-) + ADP ⇌ ATP + D-Xylulose  (intracellular)
   Genes: BURPS1710b_1022 or BURPS1710b_1046 or BURPS1710b_A0237 or BURPS1710b_A1144
   KEGG R01639

3. D-arabinitol:NAD 4-oxidoreductase (MNXR33177_i), EC 1.1.1.11
   H(+) + NADH(2-) + D-Xylulose ⇌ D-arabinitol + NAD(+)  (intracellular)
   Genes: BURPS1710b_1047
   KEGG R05604

4. Xylitol:NAD+ 2-oxidoreductase (D-xylulose-forming) (MNXR32599_i), EC 1.1.1.9
   H(+) + NADH(2-) + D-Xylulose ⇌ xylitol + NAD(+)  (intracellular)
   Genes: BURPS1710b_A0234
   KEGG R01896

5. UDP-glucose:NAD+ 6-oxidoreductase (MNXR24865_i), EC 1.1.1.22
   H2O + UDP-D-glucose(2-) + 2 NAD(+) ⇌ 3 H(+) + 2 NADH(2-) + UDP-alpha-D-glucuronate(3-)  (intracellular)
   Genes: BURPS1710b_2988 or BURPS1710b_A0917 or MetaCyc_GBYB_4715_MONOMER or MetaCyc_GBYB_2988_MONOMER
   KEGG R00286

6. D-Mannonate:NAD+ 5-oxidoreductase (MNXR3421_i), EC 1.1.1.57
   H(+) + NADH(2-) + D-fructuronate ⇌ D-mannonate + NAD(+)  (intracellular)
   Genes: BURPS1710b_A0508
   KEGG R02454

7. D-mannonate hydro-lyase (MNXR3617_i), EC 4.2.1.8
   H2O + 2-dehydro-3-deoxy-D-gluconate ⇌ D-mannonate  (intracellular)
   KEGG R05606

8. 2-Dehydro-3-deoxy-D-gluconate:NAD+ 5-oxidoreductase (MNXR6834_i), EC 1.1.1.125, 1.1.1.127
   H(+) + NADH(2-) + 3-deoxy-D-glycero-hexo-2,5-diulosonate ⇌ 2-dehydro-3-deoxy-D-gluconate + NAD(+)  (intracellular)
   Genes: BURPS1710b_A1794
   KEGG R01542

9. D-altronate hydro-lyase (2-dehydro-3-deoxy-D-gluconate-forming) (MNXR686_i), EC 4.2.1.7
   H2O + 2-dehydro-3-deoxy-D-gluconate ⇌ D-altronate  (intracellular)
   Genes: BURPS1710b_A2373 or MetaCyc_GBYB_6170_MONOMER or MetaCyc_GBYB_6171_MONOMER
   KEGG R01540

10. UTP:alpha-D-glucose-1-phosphate uridylyltransferase (MNXR37123_i), EC 2.7.7.9
   H(+) + diphosphate(3-) + UDP-D-glucose(2-) ⇌ H(+) + UTP (3-) + alpha-D-glucose 1-phosphate(2-)  (intracellular)
   Genes: BURPS1710b_1845 or BURPS1710b_3261 or BURPS1710b_A0749 or MetaCyc_GBYB_4547_MONOMER or MetaCyc_GBYB_1845_MONOMER or MetaCyc_GBYB_3261_MONOMER
   KEGG R00289

11. 2,5-dioxopentanoate:NADP+ 5-oxidoreductase (MNXR5727_i), EC 1.2.1.-, 1.2.1.26, 1.2.1.3
   H2O + NADP(+) + 2,5-dioxopentanoate ⇌ 2 H(+) + 2-oxoglutarate + NADPH  (intracellular)
   Genes: BURPS1710b_0138 or BURPS1710b_1235 or BURPS1710b_2213 or BURPS1710b_2317 or BURPS1710b_A0495 or BURPS1710b_A1857 or BURPS1710b_A2502 or MetaCyc_GBYB_5619_MONOMER
   KEGG R00264

Genes: BURPS1710b_3573, MetaCyc_GBYB_3573_MONOMER, BURPS1710b_1047, BURPS1710b_1022, BURPS1710b_1046, BURPS1710b_A0237, BURPS1710b_A1144, BURPS1710b_A0234, BURPS1710b_1845, BURPS1710b_3261, BURPS1710b_A0749, MetaCyc_GBYB_4547_MONOMER, MetaCyc_GBYB_1845_MONOMER, MetaCyc_GBYB_3261_MONOMER, BURPS1710b_2988, BURPS1710b_A0917, MetaCyc_GBYB_4715_MONOMER, MetaCyc_GBYB_2988_MONOMER, BURPS1710b_A0508, BURPS1710b_A2373, MetaCyc_GBYB_6170_MONOMER, MetaCyc_GBYB_6171_MONOMER, BURPS1710b_A1794, BURPS1710b_0138, BURPS1710b_1235, BURPS1710b_2213, BURPS1710b_2317, BURPS1710b_A0495, BURPS1710b_A1857, BURPS1710b_A2502, MetaCyc_GBYB_5619_MONOMER